439334.678 (emmamglass/ProbioticsAndWomensHealth): Selenocompound metabolism
Organism: Mycobacterium avium subsp. hominissuis
10 reactions and 29 genes.
The model file names no subsystems; reactions are grouped by the subsystem or pathway that their identifiers have in BiGG, VMH, KEGG or MetaCyc, so a group may be only a fragment of its pathway.
Gene identifiers with a prefix, such as nad:NCTC11293_04798, appear to be sequence matches in KEGG and can belong to other species.

reaction | equation | compartment | EC | gene rule | PMID
rxn32752_c: Hydrogen selenide:NADP+ oxidoreductase | Selenite + 3 NADPH + 4 H+ ⇌ Selenide + 3 H2O + 3 NADP | cytosol | 1.8.1.-, 1.8.1.9 | nad:NCTC11293_04798 or sync:CB0101_05815 or mpa:MAP_4339 or mpa:MAP_1196 or myn:MyAD_13165 or nja:NSJP_3239 | -
rxn27531_c: Selenide,Water Dikinase | H2O + ATP + Selenide ⇌ Selenophosphate + Phosphate + AMP + H+ | cytosol | 2.7.9.3 | mari:ACP86_20995 or mav:MAV_0420 or tni:TVNIR_2414 | -
rxn35492_c: Selenocysteine synthase | L-Seryl-tRNA(Sec) + Selenophosphate ⇌ L-Selenocysteinyl-tRNA(Sec) + Phosphate + 2 H+ | cytosol | 2.9.1.1 | mav:MAV_0418 | -
rxn16213_c: methaneselenol:NADP+ oxidoreductase | Methylselenic acid + 2 NADPH + 3 H+ ⇌ Methaneselenol + 2 H2O + 2 NADP | cytosol | 1.8.1.9 | nad:NCTC11293_04798 or sync:CB0101_05815 or mpa:MAP_4339 or mpa:MAP_1196 or myn:MyAD_13165 or nja:NSJP_3239 | -
rxn16207_c: Se-methyl-L-selenocysteine methaneselenol-lyase (deaminating; pyruvate-forming) | H2O + Se-Methylselenocysteine ⇌ NH3 + Pyruvate + Methaneselenol | cytosol | 4.4.1.16 | mav:MAV_3867 | -
rxn03379_c: Selenocystathionine L-homocysteine-lyase (deaminating) | H2O + Selenocystathionine ⇌ NH3 + Pyruvate + Selenohomocysteine | cytosol | 4.4.1.8 | mpa:MAP_2055 or tta:Theth_1508 | -
rxn16206_c: 5-methyltetrahydropteroyltri-L-glutamate:L-selenohomocysteine Se-methyltransferase | 5-Methyltetrahydropteroyltri-L-glutamate + Selenohomocysteine ⇌ Tetrahydropteroyltri-L-glutamate + Selenomethionine | cytosol | 2.1.1.13, 2.1.1.14 | mao:MAP4_1969 or mpa:MAP_2661 or daa:AKL17_2636 | -
rxn03263_c: Selenomethionine methanethiol-lyase (deaminating) | Selenomethionine + H2O ⇌ Methaneselenol + NH3 + 2-Oxobutyrate | cytosol | 4.4.1.1, 4.4.1.11 | mav:MAV_3867 | -
rxn31264_c: O-phosphorylhomoserine phosphate-lyase (adding selenocysteine) | Selenocysteine + O-Phosphorylhomoserine ⇌ Selenocystathionine + Phosphate | cytosol | 2.5.1.48 | mpa:MAP_1026 | -
rxn23129_c: ATP:selenate adenylyltransferase | Selenate + ATP ⇌ PPi + Adenylylselenate | cytosol | 2.7.7.4 | bbt:BBta_6984 or pcay:FRD00_13355 or mavi:RC58_06615 or mno:Mnod_1799 or mav:MAV_1437 or mpa:MAP_2598c or pmob:HG718_01310 or pstg:E8M01_12780 or nmv:NITMOv2_0338 or nha:Nham_3564 or brk:CWS35_01960 or myo:OEM_51560 | -